AGORA2 Pseudomonas stutzeri DSM 4166: Tyrosine metabolism
Organism: Pseudomonas stutzeri DSM 4166
7 reactions and 20 genes.
Reactions are grouped by the subsystem they have in other AGORA2 strains.

- 3,4-Dihydroxymandelaldehyde + H+ + NADH <-> 3,4-Dihydroxyphenylethyleneglycol + NAD+ in the cytoplasm. 3, 4-Dihydroxyphenylethyleneglycol:NAD+ Oxidoreductase (EC 1.1.1.1), encoded by g.3863.peg.4154 or g.3863.peg.1083 or g.3863.peg.2396 or g.3863.peg.1667 or g.3863.peg.3190 or g.3863.peg.3305 or g.3863.peg.2094 or g.3863.peg.3709 or g.3863.peg.2130.
- L-Arogenate + NAD+ <-> CO2 + NADH + L-tyrosine in the cytoplasm. Arogenate dehydrogenase (NAD+) (EC 1.3.1.43), encoded by 996285.3.2370_23.peg.
- 2-Oxoglutarate + L-tyrosine <-> 3-(4-hydroxyphenyl)pyruvate + L-glutamate in the cytoplasm. Tyrosine Transaminase (EC 2.6.1.1, 2.6.1.5, 2.6.1.57, 2.6.1.9), encoded by 996285.3.1017_20.peg or 996285.3.2366_21.peg or 996285.3.2371_17.peg or 996285.3.2855_21.peg or 996285.3.3669_21.peg or 996285.3.3840_21.peg.
- 3-(4-hydroxyphenyl)pyruvate + O2 -> CO2 + homogentisate in the cytoplasm. 4-Hydroxyphenylpyruvate:Oxygen Oxidoreductase (EC 1.13.11.27), encoded by g.3863.peg.1541 or g.3863.peg.4307 or g.3863.peg.4307 or g.3863.peg.1541.
- homogentisate + O2 -> 4-maleylacetoacetate + H+ in the cytoplasm. Homogentisate:Oxygen 1, 2-Oxidoreductase (Decyclizing) (EC 1.13.11.5), encoded by g.3863.peg.4363.
- NAD+ + Prephenate -> 3-(4-hydroxyphenyl)pyruvate + CO2 + NADH in the cytoplasm. prephenate dehydrogenase (EC 1.3.1.12), encoded by 996285.3.2370_23.peg.
- NADP+ + Prephenate -> 3-(4-hydroxyphenyl)pyruvate + CO2 + NADPH in the cytoplasm. PrephenateNADP+ oxidoreductase(decarboxylating) (EC 1.3.1.13), encoded by g.3863.peg.1144.

Genes: g.3863.peg.4154, g.3863.peg.1083, g.3863.peg.2396, g.3863.peg.1667, g.3863.peg.3190, g.3863.peg.3305, g.3863.peg.2094, g.3863.peg.3709, g.3863.peg.2130, g.3863.peg.1541, g.3863.peg.4307, g.3863.peg.4363, 996285.3.2370_23.peg, g.3863.peg.1144, 996285.3.1017_20.peg, 996285.3.2366_21.peg, 996285.3.2371_17.peg, 996285.3.2855_21.peg, 996285.3.3669_21.peg, 996285.3.3840_21.peg